AGORA2 Escherichia coli KTE154: Zeatin biosynthesis
Organism: Escherichia coli KTE154
3 reactions and 3 genes.

1. 2-Isopentenyl-diphosphate:ATP delta2-isopentenyltransferase (2IPDPIPT)
   ATP + Dimethylallyl diphosphate + H+ <=> Isopentenyladenosine-5-triphosphate + Diphosphate  (cytosol)
   Genes: A317_RS06200 or WP_000764731.1

2. O-Acetyl-L-serine acetate-lyase (adding N6-substituted adenine) (ASAL)
   O-Acetyl-L-serine + trans-Zeatin <=> Acetate + H+ + Lupinate  (cytosol)
   Genes: WP_001082243.1

3. 2-Isopentenyl-diphosphate:ADP delta2-isopentenyltransferase (IPDPIPT)
   ADP + Dimethylallyl diphosphate + H+ <=> Isopnetenyladenosine-5-diphosphate + Diphosphate  (cytosol)
   Genes: A317_RS06200 or WP_000764731.1